ARGDEGRAD-PWY2 in an organism or community that the file does not name
Subsystem of P_copri_DSM18205 (cumbof/muODE), a genome-scale metabolic model of an organism or community that the file does not name. It holds 5 reactions and 2 genes.

1. ATP:carbamate phosphotransferase (rxn00114_c0), EC 2.7.2.2
   CO2 + ATP + NH3 <-> 2 H+ + ADP + Carbamoylphosphate  (cytosol)
   Genes: NZ_GG662008_1_251

2. ATP:carbamate phosphotransferase (rxn01016_c0), EC 2.7.2.2
   ATP + Carbamate <-> ADP + Carbamoylphosphate  (cytosol)
   Genes: NZ_GG662008_1_251

3. Carbamoyl-phosphate:L-ornithine carbamoyltransferase (rxn01019_c0), EC 2.1.3.3
   Carbamoylphosphate + Ornithine -> Phosphate + H+ + Citrulline  (cytosol)
   Genes: NZ_GG662007_1_551

4. L-Arginine iminohydrolase (rxn00395_c0), EC 3.5.3.6
   H2O + L-Arginine -> NH3 + Citrulline  (cytosol)

5. carbamate hydro-lyase (rxn05064_c0), EC 3.5.1.110, 4.2.1.104
   2 H+ + Carbamate <-> CO2 + NH3  (cytosol)

Genes: NZ_GG662008_1_251, NZ_GG662007_1_551